One subsystem of blankName (saracardoso/Metabolic_Models), a genome-scale metabolic model of Homo sapiens: 8 reactions and 40 genes.

1. MAR07598, EC 3.1.3.4
   2-acyl-1-alkyl-sn-glycero-3-phosphate + H2O -> 1-alkyl-2-acylglycerol + Pi  (cytosol)
   Genes: PLPP1 or LPIN2 or PLPPR2 or PLPPR4 or PLPPR3 or LPIN3 or LPIN1 or PLPP2 or PLPP5 or PLPP3 or PLPP4
   KEGG R04162; MetaNetX MNXR108700

2. MAR07600, EC 2.7.8.2
   1-alkyl-2-acylglycerol + CDP-choline -> 1-radyl-2-acyl-sn-glycero-3-phosphocholine + CMP + H+  (cytosol)
   Genes: CHPT1 or CEPT1
   KEGG R07389; MetaNetX MNXR95531

3. MAR07615, EC 3.1.1.4
   1-radyl-2-acyl-sn-glycero-3-phosphocholine + H2O -> 1-organyl-2-lyso-sn-glycero-3-phosphocholine + H+ + fatty acid pool  (cytosol)
   Genes: PLA2G10 or PLA2G3 or PLA2G4C or PLA2G4A or PLA2G2D or PLA2G12A or PLA2G5 or PLA2G12B or PLA2G2F or PLA2G4D or PLB1 or PLA2G4F or JMJD7-PLA2G4B or PLA2G1B or PLAAT3 or PLA2G6 or PLA2G2C or PLA2G4E or PLA2G2A or PLA2G2E or PLA2G4B
   KEGG R07387; MetaNetX MNXR111044 Closed in the default model.

4. MAR07614, EC 2.3.1.23
   1-organyl-2-lyso-sn-glycero-3-phosphocholine + acyl-CoA pool -> 1-radyl-2-acyl-sn-glycero-3-phosphocholine + CoA  (cytosol)
   Genes: LPCAT2 or LPCAT3 or LPCAT1 or LPCAT4
   KEGG R03438; MetaNetX MNXR108170 Closed in the default model.

5. MAR07610, EC 2.7.8.2
   1-alkyl-2-acetyl-sn-glycerol + CDP-choline <-> 2-acetyl-1-alkyl-sn-glycero-3-phosphocholine + CMP + H+  (cytosol)
   Genes: CHPT1 or CEPT1
   KEGG R04321; MetaNetX MNXR108810

6. fatty acyl-CoA reduction
   2 H+ + 2 NADPH + acyl-CoA pool -> CoA + 2 NADP+ + Hydroxy Alkyl Chain  (peroxisome)
   Genes: FAR2 or FAR1
   MetaNetX MNXR112893

7. MAR07602, EC 2.3.1.23
   1-(1-alkenyl)-sn-glycero-3-phosphoethanolamine + acyl-CoA pool -> CoA + O-1-alk-1-enyl-2-acyl-sn-glycero-3-phosphoethanolamine  (cytosol)
   Genes: LPCAT2 or LPCAT3 or LPCAT1 or LPCAT4
   KEGG R04413; MetaNetX MNXR108876 Closed in the default model.

8. MAR07603, EC 3.1.1.4
   H2O + O-1-alk-1-enyl-2-acyl-sn-glycero-3-phosphoethanolamine -> 1-(1-alkenyl)-sn-glycero-3-phosphoethanolamine + H+ + fatty acid pool  (cytosol)
   Genes: PLA2G10 or PLA2G3 or PLA2G4C or PLA2G4A or PLA2G2D or PLA2G12A or PLA2G5 or PLA2G12B or PLA2G2F or PLA2G4D or PLB1 or PLA2G4F or JMJD7-PLA2G4B or PLA2G1B or PLAAT3 or PLA2G6 or PLA2G2C or PLA2G4E or PLA2G2A or PLA2G2E or PLA2G4B
   KEGG R07379; MetaNetX MNXR111036 Closed in the default model.

Genes: PLPP1, LPIN2, PLPPR2, PLPPR4, PLPPR3, LPIN3, LPIN1, PLPP2, PLPP5, PLPP3, PLPP4, CHPT1, CEPT1, LPCAT2, LPCAT3, LPCAT1, LPCAT4, PLA2G10, PLA2G3, PLA2G4C, PLA2G4A, PLA2G2D, PLA2G12A, PLA2G5, PLA2G12B, PLA2G2F, PLA2G4D, PLB1, PLA2G4F, JMJD7-PLA2G4B, PLA2G1B, PLAAT3, PLA2G6, PLA2G2C, PLA2G4E, PLA2G2A, PLA2G2E, PLA2G4B, FAR2, FAR1

Subsystem: Ether lipid metabolism